AGORA2 Streptococcus pneumoniae INV104: Galactose metabolism
Organism: Streptococcus pneumoniae INV104
10 reactions and 12 genes.

1. 6-phospho-beta-galactosidase (6PGALSZ), EC 3.2.1.85
   H2O + Lactose 6-phosphate ⇌ 6-Phospho-D-galactose + D-glucose  (cytosol)

2. 6-phospho-beta-galactosidase (6PGALSZ2i), EC 3.2.1.85
   H2O + Lactose 6-phosphate ⇌ 6-Phospho-D-galactose + beta D-glucose  (cytosol)
   Genes: INV104_RS02350 or INV104_RS05900

3. galactose-6-phosphate isomerase (GAL6PI), EC 5.3.1.26
   6-Phospho-D-galactose ⇌ D-Tagatose 6-phosphate  (cytosol)
   Genes: INV104_RS05935 or INV104_RS05930

4. b-galactosidase (LACZ), EC 3.2.1.23
   H2O + Lactose → D-Galactose + D-glucose  (cytosol)
   Genes: INV104_RS00330 or INV104_RS03180

5. Galactokinase (GALK), EC 2.7.1.6
   ATP + D-Galactose → ADP + D-galactopyranose 1-phosphate + H+  (cytosol)
   Genes: INV104_RS09155

6. Galactose-1-Phosphate Uridylyltransferase (GALT), EC 2.7.7.10, 2.7.7.64
   D-galactopyranose 1-phosphate + H+ + UTP ⇌ Diphosphate + UDP-D-galactose(2-)  (cytosol)
   Genes: INV104_RS09150

7. UDPglucose 4-Epimerase (UDPG4E), EC 5.1.3.2
   UDPglucose ⇌ UDP-D-galactose(2-)  (cytosol)
   Genes: INV104_RS09220 or INV104_RS07885

8. UDPglucose-Hexose-1-Phosphate Uridylyltransferase (UGLT), EC 2.7.7.12
   D-galactopyranose 1-phosphate + UDPglucose ⇌ D-Glucose 1-phosphate + UDP-D-galactose(2-)  (cytosol)

9. UTP-Glucose-1-Phosphate Uridylyltransferase (GALU), EC 2.7.7.9
   D-Glucose 1-phosphate + H+ + UTP ⇌ Diphosphate + UDPglucose  (cytosol)
   Genes: INV104_RS10585

10. Tagatose-bisphosphate aldolase (TGBPA), EC 4.1.2.40
   D-Tagatose 1,6-biphosphate ⇌ Dihydroxyacetone phosphate + Glyceraldehyde 3-phosphate  (cytosol)
   Genes: INV104_RS05920

Genes: INV104_RS02350, INV104_RS05900, INV104_RS05935, INV104_RS05930, INV104_RS09155, INV104_RS09150, INV104_RS10585, INV104_RS00330, INV104_RS03180, INV104_RS05920, INV104_RS09220, INV104_RS07885